# Cardiolipin Biosynthesis CL(8:0/15:0/i-19:0/20:0) (SMP0678415)

Organism: Rattus norvegicus
Category: Metabolite Pathway / Metabolic
Propagated by homology from SMP0231930

## Description
Cardiolipin (CL) is an important component of the inner mitochondrial membrane where it constitutes about 20% of the total lipid composition. It is essential for the optimal function of numerous enzymes that are involved in mitochondrial energy metabolism (Wikipedia). Cardiolipin biosynthesis occurs mainly in the mitochondria, but there also exists an alternative synthesis route for CDP-diacylglycerol that takes place in the endoplasmic reticulum. This second route may supplement this pathway. All membrane-localized enzymes are coloured dark green in the image. First, dihydroxyacetone phosphate (or glycerone phosphate) from glycolysis is used by the cytosolic enzyme glycerol-3-phosphate dehydrogenase [NAD(+)] to synthesize sn-glycerol 3-phosphate. Second, the mitochondrial outer membrane enzyme glycerol-3-phosphate acyltransferase esterifies an acyl-group to the sn-1 position of sn-glycerol 3-phosphate to form 1-acyl-sn-glycerol 3-phosphate (lysophosphatidic acid or LPA). Third, the enzyme 1-acyl-sn-glycerol-3-phosphate acyltransferase converts LPA into phosphatidic acid (PA or 1,2-diacyl-sn-glycerol 3-phosphate) by esterifying an acyl-group to the sn-2 position of the glycerol backbone. PA is then transferred to the inner mitochondrial membrane to continue cardiolipin synthesis. Fourth, magnesium-dependent phosphatidate cytidylyltransferase catalyzes the conversion of PA into CDP-diacylglycerol. Fifth, CDP-diacylglycerol--glycerol-3-phosphate 3-phosphatidyltransferase synthesizes phosphatidylglycerophosphate (PGP). Sixth, phosphatidylglycerophosphatase and protein-tyrosine phosphatase dephosphorylates PGP to form phosphatidylglycerol (PG). Last, cardiolipin synthase catalyzes the synthesis of cardiolipin by transferring a phosphatidyl group from a second CDP-diacylglycerol to PG. It requires a divalent metal cation cofactor.

## References
PMID 15057822, PMID 22673903, PMID 15489334, PMID 15632090